# De Novo Triacylglycerol Biosynthesis TG(15:0/16:1(9Z)/22:6(4Z,7Z,10Z,13Z,16Z,19Z)) (SMP0064819, PW065829)

Organism: Mus musculus
Category: Metabolite Pathway / Metabolic
Propagated by homology from SMP0017152

## Description
A triglyceride (TG, triacylglycerol, TAG, or triacylglyceride) is an ester derived from glycerol and three fatty acids. Triglycerides are the main constituents of body fat in humans and other animals, as well as vegetable fat. They are also present in the blood to enable the bidirectional transference of adipose fat and blood glucose from the liver, and are a major component of human skin oils (Wikipedia). De novo biosynthesis of triglycerides is also known as the phosphatidic acid pathway, and it is mainly associated with the liver and adipose tissue. All membrane-localized enzymes are coloured dark green in the image. First, dihydroxyacetone phosphate (or glycerone phosphate) from glycolysis is used by the cytosolic enzyme glycerol-3-phosphate dehydrogenase [NAD(+)] to synthesize sn-glycerol 3-phosphate. Second, the mitochondrial outer membrane enzyme glycerol-3-phosphate acyltransferase esterifies an acyl-group to the sn-1 position of sn-glycerol 3-phosphate to form 1-acyl-sn-glycerol 3-phosphate (lysophosphatidic acid or LPA). The next three steps are localized to the endoplasmic reticulum membrane. The enzyme 1-acyl-sn-glycerol-3-phosphate acyltransferase converts LPA into phosphatidic acid (1,2-diacyl-sn-glycerol 3-phosphate) by esterifying an acyl-group to the sn-2 position of the glycerol backbone. Next, magnesium-dependent phosphatidate phosphatase catalyzes the conversion of phosphatidic acid into diacylglycerol. Last, the enzyme diacylglycerol O-acyltransferase synthesizes triacylglycerol from diacylglycerol and a fatty acyl-CoA.

## Reactions and transport
1. NADH + Dihydroxyacetone phosphate + Hydrogen Ion => NAD + Glycerol 3-phosphate; catalyst: Glycerol-3-phosphate dehydrogenase [NAD(+)], cytoplasmic (Gpd1)
2. Pentadecanoyl-CoA + Glycerol 3-phosphate => Coenzyme A + LPA(15:0/0:0); catalyst: Glycerol-3-phosphate acyltransferase 1, mitochondrial (Gpam)
3. Transport: LPA(15:0/0:0) [Mitochondrial Outer Membrane] => LPA(15:0/0:0) [Endoplasmic Reticulum Membrane]
4. LPA(15:0/0:0) + Palmitoleyl-CoA => Coenzyme A + PA(15:0/16:1(9Z)); catalyst: 1-acyl-sn-glycerol-3-phosphate acyltransferase beta (Agpat2)
5. Water + PA(15:0/16:1(9Z)) => DG(15:0/16:1(9Z)/0:0) + Phosphate; catalyst: Phosphatidate phosphatase LPIN1 (Lpin1)
6. Docosahexaenoyl-CoA + DG(15:0/16:1(9Z)/0:0) => Coenzyme A + TG(15:0/16:1(9Z)/22:6(4Z,7Z,10Z,13Z,16Z,19Z)); catalyst: Diacylglycerol O-acyltransferase 1 (Dgat1)

## Linked pathways
Glycolysis via Dihydroxyacetone phosphate

## Proteins
Diacylglycerol O-acyltransferase 1 (Dgat1, Q9Z2A7); Glycerol-3-phosphate acyltransferase 1, mitochondrial (Gpam, Q61586); Phosphatidate phosphatase LPIN1 (Lpin1, Q91ZP3); 1-acyl-sn-glycerol-3-phosphate acyltransferase beta (Agpat2, Q8K3K7); Glycerol-3-phosphate dehydrogenase [NAD(+)], cytoplasmic (Gpd1, P13707)

## Metabolites
Coenzyme A; DG(15:0/16:1(9Z)/0:0); Dihydroxyacetone phosphate; Docosahexaenoyl-CoA; Glycerol 3-phosphate; Hydrogen Ion; LPA(15:0/0:0); NAD; NADH; PA(15:0/16:1(9Z)); Palmitoleyl-CoA; Pentadecanoyl-CoA; Phosphate; TG(15:0/16:1(9Z)/22:6(4Z,7Z,10Z,13Z,16Z,19Z)); Water

## References
PMID 8944226, PMID 3027100, PMID 3755721, PMID 3015943, PMID 11792863, PMID 11138012, PMID 16141072